One subsystem of SRR9274607.asm1 (Gibbons-Lab/2021_microbiome_course_data), a genome-scale metabolic model of an organism or community that the file does not name: 22 reactions and 28 genes.
The model file names no subsystems; reactions are grouped by the subsystem or pathway that their identifiers have in BiGG, VMH, KEGG or MetaCyc, so a group may be only a fragment of its pathway.

reaction | equation | compartment | EC | gene rule | PMID
Aldehyde dehydrogenase  indole 3 acetaldehyde  NADP | H2O + Indole 3 acetaldehyde + NADP+ → 2 H+ + Indole 3 acetate + NADPH | cytosol | 1.2.1.5 | k141_1970_1 | -
3-deoxy-D-arabino-heptulosonate 7-phosphate synthetase | D-Erythrose 4-phosphate + H2O + Phosphoenolpyruvate → 2-Dehydro-3-deoxy-D-arabino-heptonate 7-phosphate + Phosphate | cytosol | 2.5.1.54 | k141_1861_65 | -
3-dehydroquinate synthase | 2-Dehydro-3-deoxy-D-arabino-heptonate 7-phosphate → 3-Dehydroquinate + Phosphate | cytosol | 4.2.3.4 | k141_1358_48 or k141_1861_124 | -
3-dehydroquinate dehydratase, irreversible | 3-Dehydroquinate → 3-Dehydroshikimate + H2O | cytosol | 4.2.1.10 | k141_1358_48 or k141_1743_154 or k141_880_22 | -
Shikimate dehydrogenase | 3-Dehydroshikimate + H+ + NADPH ⇌ NADP+ + Shikimate | cytosol | 1.1.1.25, 1.1.1.282 | k141_1089_52 or k141_1358_48 | -
Shikimate kinase | ATP + Shikimate → ADP + H+ + Shikimate 5-phosphate | cytosol | 2.7.1.71 | k141_1339_11 or k141_1358_48 or k141_1861_124 | -
3-phosphoshikimate 1-carboxyvinyltransferase | Phosphoenolpyruvate + Shikimate 5-phosphate ⇌ 5-O-(1-Carboxyvinyl)-3-phosphoshikimate + Phosphate | cytosol | 2.5.1.19 | k141_1358_48 | -
Chorismate synthase | 5-O-(1-Carboxyvinyl)-3-phosphoshikimate → Chorismate + Phosphate | cytosol | 4.2.3.5 | k141_844_99 | -
Anthranilate synthase | Chorismate + L-Glutamine → Anthranilate + L-Glutamate + H+ + Pyruvate | cytosol | 4.1.3.27 | k141_879_10 or k141_879_9 or (k141_879_10 and k141_879_9) or (k141_879_11 and k141_879_9) | -
Anthranilate phosphoribosyltransferase | Anthranilate + 5-Phospho-alpha-D-ribose 1-diphosphate → Diphosphate + N-(5-Phospho-D-ribosyl)anthranilate | cytosol | 2.4.2.18 | k141_879_10 or k141_879_11 or k141_879_9 | -
Phosphoribosylanthranilate isomerase (irreversible) | N-(5-Phospho-D-ribosyl)anthranilate → 1-(2-Carboxyphenylamino)-1-deoxy-D-ribulose 5-phosphate | cytosol | 5.3.1.24 | k141_1150_194 or k141_879_12 or k141_879_13 | -
Indole-3-glycerol-phosphate synthase | 1-(2-Carboxyphenylamino)-1-deoxy-D-ribulose 5-phosphate + H+ → C'-(3-Indolyl)-glycerol 3-phosphate + CO2 + H2O | cytosol | 4.1.1.48 | k141_879_10 or k141_879_12 | -
Tryptophan synthase (indoleglycerol phosphate) | C'-(3-Indolyl)-glycerol 3-phosphate + L-Serine → Glyceraldehyde 3-phosphate + H2O + L-Tryptophan | cytosol | 4.2.1.20 | k141_879_14 or k141_879_8 or (k141_1347_9 and k141_879_14) or (k141_879_14 and k141_879_8) or (k141_1347_9 and k141_879_14 and k141_879_8) | -
Tryptophanase (L-tryptophan) | H2O + L-Tryptophan ⇌ Indole + Ammonium + Pyruvate | cytosol | 4.1.99.1 | k141_1150_46 | -
Tryptophan synthase (indole) | Indole + L-Serine → H2O + L-Tryptophan | cytosol | 4.2.1.122, 4.2.1.20 | k141_1347_9 or k141_879_8 or (k141_879_14 and k141_879_8) | -
Tryptophan synthase (indoleglycerol phosphate) | C'-(3-Indolyl)-glycerol 3-phosphate → Glyceraldehyde 3-phosphate + Indole | cytosol | 4.1.2.8, 4.2.1.20 | k141_879_14 or k141_879_8 or (k141_879_14 and k141_879_8) | -
Phenylalanine transaminase | 2-Oxoglutarate + L-Phenylalanine ⇌ L-Glutamate + Phenylpyruvate | cytosol | 2.6.1.1, 2.6.1.5, 2.6.1.57, 2.6.1.9 | k141_1150_66 or k141_1861_66 or k141_1988_51 or k141_570_16 or k141_864_79 or k141_907_80 or (k141_2016_7 and k141_864_79) | -
Tyrosine transaminase | 2-Oxoglutarate + L-Tyrosine ⇌ 3-(4-Hydroxyphenyl)pyruvate + L-Glutamate | cytosol | 2.6.1.1, 2.6.1.5, 2.6.1.57, 2.6.1.9 | k141_1150_66 or k141_1861_66 or k141_1988_51 or k141_570_16 or k141_864_79 or k141_907_80 or (k141_2016_7 and k141_864_79) | -
Tyrosine transaminase  irreversible | 3-(4-Hydroxyphenyl)pyruvate + L-Glutamate → 2-Oxoglutarate + L-Tyrosine | cytosol | 2.6.1.1, 2.6.1.5, 2.6.1.57, 2.6.1.9 | k141_570_16 or k141_907_80 | -
Chorismate mutase | Chorismate → Prephenate | cytosol | 5.4.99.5 | k141_1861_64 or k141_1861_65 or k141_1861_67 | -
Prephenate dehydrogenase | NAD+ + Prephenate → 3-(4-Hydroxyphenyl)pyruvate + CO2 + NADH | cytosol | 1.3.1.12 | k141_1861_64 | -
Prephenate dehydratase | H+ + Prephenate → CO2 + H2O + Phenylpyruvate | cytosol | 4.2.1.51, 4.2.1.91 | k141_1861_67 | -

Subsystem: Tyrosine, Tryptophan, and Phenylalanine Metabolism